ecModel (SysBioChalmers/EnzymeConstrained_humanModels): Biotin metabolism
Organism: Homo sapiens
14 reactions and 3 genes.

1. (No1)
   biocytin [nucleus] + H2O [nucleus] + 0.00072464 prot_P43251 [extracellular] → biotin [nucleus] + lysine [nucleus]
   Genes: BTD

2. (No1)
   biocytin + H2O + 0.00072464 prot_P43251 → biotin + lysine  (extracellular)
   Genes: BTD

3. HMR_7669
   m00185c + lysine → apoC-lys + H+ + H2O  (cytosol)

4. (No1)
   apoC-lys [cytosol] + biotinyl-5-AMP [cytosol] + 0.1634 prot_P50747 [extracellular] → AMP [cytosol] + apoC-lys [cytosol] + H+ [cytosol]
   Genes: HLCS

5. HMR_7671, EC 3.4.-.-
   apoC-lys + H2O → m00185c + biocytin  (cytosol)

6. (No1)
   biocytin [cytosol] + H2O [cytosol] + 0.00072464 prot_P43251 [extracellular] → biotin [cytosol] + lysine [cytosol]
   Genes: BTD

7. (No1)
   ATP [cytosol] + biotin [cytosol] + H+ [cytosol] + 6.1728e-10 prot_P50747 [extracellular] → biotinyl-5-AMP [cytosol] + PPi [cytosol]
   Genes: HLCS

8. (No1)
   apoC-lys [cytosol] + ATP [cytosol] + HCO3- [cytosol] + 0.0017921 prot_O00763 [extracellular] → ADP [cytosol] + carboxybiotin-carboxyl-carrier [cytosol] + Pi [cytosol]
   Genes: ACACB

9. (No1)
   acetyl-CoA [cytosol] + carboxybiotin-carboxyl-carrier [cytosol] + H+ [cytosol] + 2.354e-05 prot_O00763 [extracellular] → apoC-lys [cytosol] + malonyl-CoA [cytosol]
   Genes: ACACB

10. Apocarboxylase Formation, Mitochondrial
   lysine + m00185m → H+ + H2O + apoC-lys  (mitochondria)

11. Holocarboxylase Synthestase (Biotin Protein Ligase), Mitochondrial (No1)
   apoC-lys [mitochondria] + biotinyl-5-AMP [mitochondria] + 0.1634 prot_P50747 [extracellular] → AMP [mitochondria] + H+ [mitochondria] + apoC-lys [mitochondria]
   Genes: HLCS

12. Proteolysis of ApoC-Lys-Biotin, Mitochondrial
   H2O + apoC-lys → m00185m + biocytin  (mitochondria)

13. Biotinidase (Biotin), Mitochondrial (No1)
   H2O [mitochondria] + biocytin [mitochondria] + 0.00072464 prot_P43251 [extracellular] → lysine [mitochondria] + biotin [mitochondria]
   Genes: BTD

14. Biotin-[Acetyl Coenzyme A-Carboxylase] Ligase, Mitochondrial (No1)
   ATP [mitochondria] + H+ [mitochondria] + biotin [mitochondria] + 6.1728e-10 prot_P50747 [extracellular] → PPi [mitochondria] + biotinyl-5-AMP [mitochondria]
   Genes: HLCS

Genes: BTD, HLCS, ACACB